blankName (saracardoso/Metabolic_Models): Prostaglandin biosynthesis
Organism: Homo sapiens
61 reactions and 39 genes.

1. MAR01305, EC 1.14.99.1
   arachidonate + 2 O2 -> prostaglandin G2  (endoplasmic reticulum)
   Genes: PTGS2 or PTGS1
   Evidence: PMID 4521806, 4776443 Closed in the default model.

2. MAR01307, EC 1.14.99.1
   2 H+ + prostaglandin G2 -> H2O + prostaglandin H2  (endoplasmic reticulum)
   Genes: PTGS2 or PTGS1
   Evidence: PMID 4514999 Closed in the default model.

3. MAR01308, EC 5.3.99.4
   prostaglandin H2 -> prostaglandin I2  (endoplasmic reticulum)
   Genes: PTGIS
   Evidence: PMID 15115769

4. MAR01310
   6-oxo-prostaglandin F1alpha <-> H2O + prostaglandin I2  (endoplasmic reticulum)
   Evidence: PMID 10534257

5. MAR01313, EC 5.3.99.5
   prostaglandin H2 -> thromboxane A2  (endoplasmic reticulum)
   Genes: TBXAS1
   Evidence: PMID 7925341, 11465543

6. MAR01315
   H2O + thromboxane A2 -> thromboxane B2  (endoplasmic reticulum) Closed in the default model.

7. NAD Dependent 11-Hydroxythromboxane B2 Dehydrogenase (MAR01317)
   11-dehydro-thromboxane B2 + H+ + NADH <-> NAD+ + thromboxane B2  (cytosol)

8. MAR01319
   6-oxo-prostaglandin E1 + H+ + NADH <-> 6-oxo-prostaglandin F1alpha + NAD+  (cytosol)

9. MAR01318
   6-oxo-prostaglandin F1alpha -> H2O + prostaglandin I2  (cytosol) Closed in the default model.

10. MAR01320
   6-oxo-prostaglandin F1alpha + 2 H+ + 2 NADH <-> H2O + 2 NAD+ + prostaglandin F1alpha  (cytosol)

11. MAR01321, EC 4.2.1.-
   H2O + prostaglandin A2 -> prostaglandin E2  (cytosol)
   Genes: RPP14 or SCARF2
   Evidence: PMID 10200320, 234423 Closed in the default model.

12. MAR01324
   H2O + prostaglandin B2 <-> prostaglandin E2  (cytosol)
   Evidence: PMID 11447235

13. MAR01341, EC 3.1.-.-
   H2O + prostaglandin-PGE2-glyceryl ester <-> glycerol + H+ + prostaglandin E2  (cytosol)
   Evidence: PMID 11447235

14. MAR01342, EC 3.1.-.-
   H2O + prostaglandin-PGE2-1-glyceryl ester <-> glycerol + H+ + prostaglandin E2  (cytosol)
   Evidence: PMID 11447235

15. MAR01343, EC 3.1.-.-
   H2O + prostaglandin-PGE2-3-glyceryl ester <-> glycerol + H+ + prostaglandin E2  (cytosol)
   Evidence: PMID 11447235

16. MAR01347, EC 3.5.1.99
   2-arachidonoylglycerol + H2O <-> arachidonate + glycerol + H+  (cytosol)
   Genes: FAAH
   Evidence: PMID 12023533, 11585048

17. MAR01346, EC 3.5.1.99
   arachidonate + ethanolamine -> anandamide + H2O  (cytosol)
   Genes: FAAH
   Evidence: PMID 11585048, 12023533, 12060782, 11585048

18. MAR01364
   arachidonate + O2- -> 12-peroxy-(5Z,8Z,10E,14Z)-eicosatetraenoate + H+  (cytosol)
   Evidence: PMID 2123555 Closed in the default model.

19. MAR01365
   12-peroxy-(5Z,8Z,10E,14Z)-eicosatetraenoate + ascorbate + O2 -> 11,15-cyclo-12,14-cycloperoxy-8-hydroperoxy-(5Z,9E)-eicosadienoate + monodehydroascorbate  (cytosol)
   Evidence: PMID 2123555

20. MAR01366
   11,15-cyclo-12,14-cycloperoxy-8-hydroperoxy-(5Z,9E)-eicosadienoate + 4 H+ <-> 11,15-cyclo-8,12,14-trihydroxy-(5Z,9E)-eicosadienoic acid + H2O  (cytosol)
   Evidence: PMID 2123555

21. MAR01322, EC 5.3.-.-
   prostaglandin A2 -> prostaglandin C2  (cytosol)
   Evidence: PMID 234423 Closed in the default model.

22. MAR01323, EC 5.3.3.9
   prostaglandin B2 -> prostaglandin C2  (cytosol)
   Evidence: PMID 234423 Closed in the default model.

23. MAR01328
   15-keto-prostaglandin F2alpha + H+ + NADH <-> NAD+ + prostaglandin F2alpha  (cytosol)

24. MAR01325, EC 1.1.1.188
   NAD+ + prostaglandin F2alpha -> H+ + NADH + prostaglandin H2  (cytosol)
   Genes: AKR1C3

25. MAR01312, EC 5.3.99.3
   prostaglandin H2 -> prostaglandin E2  (cytosol)
   Genes: PTGES3 or PTGES2 or PTGES
   Evidence: PMID 10922363 Closed in the default model.

26. MAR01330, EC 5.3.99.2
   prostaglandin H2 -> prostaglandin D2  (cytosol)
   Genes: PTGDS or HPGDS Closed in the default model.

27. MAR01329, EC 1.1.1.188
   H+ + NADPH + prostaglandin D2 <-> NADP+ + prostaglandin F2alpha  (cytosol)
   Genes: AKR1C3

28. MAR01326, EC 1.1.1.188
   NADP+ + prostaglandin F2alpha -> H+ + NADPH + prostaglandin H2  (cytosol)
   Genes: AKR1C3
   Evidence: PMID 12543809, 7948008

29. MAR01339, EC 5.3.99.5
   12(S)-HHT + H+ + malonic-dialdehyde <-> prostaglandin H2  (cytosol)
   Genes: TBXAS1
   Evidence: PMID 6812567, 6440597, 11097184, 6440597

30. MAR01327, EC 1.1.1.184, 1.1.1.189
   NADP+ + prostaglandin F2alpha -> H+ + NADPH + prostaglandin E2  (cytosol)
   Genes: DHRS4 or CBR1 or CBR3 or AKR1C3

31. MAR01336
   15-dehydro-prostaglandin D2 + H+ + NADPH <-> NADP+ + prostaglandin D2  (cytosol)

32. MAR01338
   15-deoxy-delta-12,14-PGD2 + H2O <-> prostaglandin D2  (cytosol)

33. MAR01383
   9-deoxy-delta12-PGD2 + H2O <-> 2 H+ + prostaglandin D2  (cytosol)
   Evidence: PMID 9755286

34. MAR01333
   H2O + prostaglandin J2 <-> prostaglandin D2  (endoplasmic reticulum)
   Evidence: PMID 9755286, 10200320, 10200320, 11786541, 8521498, 8521498, 11786541

35. MAR01334
   15-deoxy-PGD2 + H2O -> prostaglandin D2  (cytosol)
   Evidence: PMID 8521498, 11786541 Closed in the default model.

36. MAR01335
   delta-12-prostaglandin J2 + H2O -> prostaglandin D2  (endoplasmic reticulum)
   Evidence: PMID 9755286 Closed in the default model.

37. MAR01337
   13,14-dihydro-15-keto-PGD2 <-> 15-dehydro-prostaglandin D2 + 2 H+  (cytosol)

38. MAR01344, EC 1.1.1.141
   15-oxo-prostaglandin E2-glyceryl ester + H+ + NADPH <-> NADP+ + prostaglandin-PGE2-glyceryl ester  (cytosol)
   Genes: HPGD

39. MAR01345
   H2O + prostaglandin-PGB2-glyceryl ester <-> prostaglandin-PGE2-glyceryl ester  (cytosol)
   Evidence: PMID 11447235

40. MAR01350, EC 1.14.99.1
   2-arachidonoylglycerol + O2 -> 12-hydroperoxyeicosatetraenoate-glyceryl-ester  (cytosol)
   Genes: PTGS2 or PTGS1
   Evidence: PMID 12244105

41. MAR01370, EC 2.5.1.18
   GSH + prostaglandin A2 <-> S-(PGA2)-glutathione  (cytosol)
   Genes: MGST1 or GSTO2 or GSTP1 or MGST2 or GSTT2 or GSTZ1 or GSTT2B or GSTM1 or GSTM5 or GSTM3 or MGST3 or PTGES or GSTO1 or HPGDS or GSTM4 or GSTA4 or GSTA3 or GSTA5 or GSTK1 or GSTM2 or GSTA1 or GSTA2
   Evidence: PMID 9755286

42. MAR01374
   15-deoxy-delta-12,14-PGJ2 + H2O <-> delta-12-prostaglandin J2  (cytosol)

43. MAR01373
   delta-12-prostaglandin J2 <-> prostaglandin J2  (cytosol)

44. MAR01332
   H2O + prostaglandin J2 -> prostaglandin D2  (cytosol)
   Evidence: PMID 9755286, 10200320, 10200320, 11786541, 8521498, 8521498, 11786541 Closed in the default model.

45. MAR01367, EC 1.1.1.188, 2.5.1.18
   GSH + prostaglandin J2 <-> S-(PGJ2)-glutathione  (cytosol)
   Genes: MGST1 or GSTO2 or GSTP1 or MGST2 or GSTT2 or GSTZ1 or GSTT2B or GSTM1 or GSTM5 or GSTM3 or MGST3 or PTGES or GSTO1 or HPGDS or GSTM4 or GSTA4 or GSTA3 or GSTA5 or AKR1C3 or GSTK1 or GSTM2 or GSTA1 or GSTA2
   Evidence: PMID 9755286, 9755286

46. MAR01375
   15-deoxy-prostaglandin J2 + H2O <-> prostaglandin J2  (cytosol)
   Evidence: PMID 10200320, 8521498, 11786541

47. MAR01379, EC 2.5.1.18
   delta-12-prostaglandin J2 + GSH <-> S-(9-deoxy-delta9,12-PGD2)-glutathione  (cytosol)
   Genes: MGST1 or GSTO2 or GSTP1 or MGST2 or GSTT2 or GSTZ1 or GSTT2B or GSTM1 or GSTM5 or GSTM3 or MGST3 or PTGES or GSTO1 or HPGDS or GSTM4 or GSTA4 or GSTA3 or GSTA5 or GSTK1 or GSTM2 or GSTA1 or GSTA2
   Evidence: PMID 9755286

48. MAR01382, EC 1.1.1.188
   H+ + NADPH + S-(9-deoxy-delta9,12-PGD2)-glutathione <-> NADP+ + S-(11-OH-9-deoxy-delta9,12-PGD2)-glutathione  (cytosol)
   Genes: AKR1C3
   Evidence: PMID 9755286

49. MAR01376
   15-deoxy-prostaglandin J2 + H2O -> delta-12-prostaglandin J2  (cytosol)
   Evidence: PMID 11786541, 8521498, 11786541, 8521498 Closed in the default model.

50. MAR01384, EC 2.5.1.18
   9-deoxy-delta12-PGD2 + GSH <-> S-(9-deoxy-delta12-PGD2)-glutathione  (cytosol)
   Genes: MGST1 or GSTO2 or GSTP1 or MGST2 or GSTT2 or GSTZ1 or GSTT2B or GSTM1 or GSTM5 or GSTM3 or MGST3 or PTGES or GSTO1 or HPGDS or GSTM4 or GSTA4 or GSTA3 or GSTA5 or GSTK1 or GSTM2 or GSTA1 or GSTA2
   Evidence: PMID 9755286

51. MAR01387, EC 1.1.1.188
   H+ + NADPH + S-(9-deoxy-delta12-PGD2)-glutathione <-> NADP+ + S-(11-hydroxy-9-deoxy-delta12-PGD2)-glutathione  (cytosol)
   Genes: AKR1C3
   Evidence: PMID 9755286

52. MAR01388, EC 1.13.11.33
   dihomo-gamma-linolenate + O2 -> 15-HpETrE  (cytosol)
   Genes: ALOX15 or ALOX15B Closed in the default model.

53. MAR01389
   15(S)-HETrE + H2O -> 15-HpETrE + 2 H+  (cytosol)
   Evidence: PMID 10617998, 1329675 Closed in the default model.

54. MAR01390, EC 1.14.99.1
   dihomo-gamma-linolenate + 2 O2 -> prostaglandin G1  (cytosol)
   Genes: PTGS2 or PTGS1
   Evidence: PMID 9115911, 9732298 Closed in the default model.

55. MAR01391, EC 1.14.99.1
   dihomo-gamma-linolenate + 2 O2 -> prostaglandin G1  (endoplasmic reticulum)
   Genes: PTGS2 or PTGS1
   Evidence: PMID 9115911, 9732298

56. MAR01393, EC 1.14.99.1
   2 H+ + prostaglandin G1 <-> H2O + prostaglandin H1  (endoplasmic reticulum)
   Genes: PTGS2 or PTGS1

57. MAR01395, EC 4.2.1.-
   H2O + prostaglandin A1 -> prostaglandin E1  (cytosol)
   Genes: RPP14 or SCARF2
   Evidence: PMID 234423 Closed in the default model.

58. MAR01394, EC 5.3.99.3
   prostaglandin E1 -> prostaglandin H1  (cytosol)
   Genes: PTGES3 or PTGES2 or PTGES
   Evidence: PMID 9732298, 9115911 Closed in the default model.

59. MAR01398, EC 2.5.1.18
   GSH + prostaglandin A1 <-> S-(PGA1)-glutathione  (cytosol)
   Genes: MGST1 or GSTO2 or GSTP1 or MGST2 or GSTT2 or GSTZ1 or GSTT2B or GSTM1 or GSTM5 or GSTM3 or MGST3 or PTGES or GSTO1 or HPGDS or GSTM4 or GSTA4 or GSTA3 or GSTA5 or GSTK1 or GSTM2 or GSTA1 or GSTA2
   Evidence: PMID 9755286

60. MAR01401, EC 5.3.3.9
   prostaglandin A1 -> prostaglandin C1  (cytosol)
   Evidence: PMID 234423 Closed in the default model.

61. MAR01402, EC 5.3.3.9
   prostaglandin B1 -> prostaglandin C1  (cytosol)
   Evidence: PMID 234423 Closed in the default model.

Genes: PTGS2, PTGS1, PTGIS, PTGES3, PTGES2, PTGES, TBXAS1, RPP14, SCARF2, AKR1C3, DHRS4, CBR1, CBR3, PTGDS, HPGDS, HPGD, FAAH, MGST1, GSTO2, GSTP1, MGST2, GSTT2, GSTZ1, GSTT2B, GSTM1, GSTM5, GSTM3, MGST3, GSTO1, GSTM4, GSTA4, GSTA3, GSTA5, GSTK1, GSTM2, GSTA1, GSTA2, ALOX15, ALOX15B